Cardiolipin Biosynthesis CL(10:0/11:0/17:0/18:2(9Z,11Z)) (SMP0176041, PW177733)

Organism: Homo sapiens
Category: Metabolic

Description
Cardiolipin (CL) is an important component of the inner mitochondrial membrane where it constitutes about 20% of the total lipid composition. It is essential for the optimal function of numerous enzymes that are involved in mitochondrial energy metabolism (Wikipedia). Cardiolipin biosynthesis occurs mainly in the mitochondria, but there also exists an alternative synthesis route for CDP-diacylglycerol that takes place in the endoplasmic reticulum. This second route may supplement this pathway. All membrane-localized enzymes are coloured dark green in the image. First, dihydroxyacetone phosphate (or glycerone phosphate) from glycolysis is used by the cytosolic enzyme glycerol-3-phosphate dehydrogenase [NAD(+)] to synthesize sn-glycerol 3-phosphate. Second, the mitochondrial outer membrane enzyme glycerol-3-phosphate acyltransferase esterifies an acyl-group to the sn-1 position of sn-glycerol 3-phosphate to form 1-acyl-sn-glycerol 3-phosphate (lysophosphatidic acid or LPA). Third, the enzyme 1-acyl-sn-glycerol-3-phosphate acyltransferase converts LPA into phosphatidic acid (PA or 1,2-diacyl-sn-glycerol 3-phosphate) by esterifying an acyl-group to the sn-2 position of the glycerol backbone. PA is then transferred to the inner mitochondrial membrane to continue cardiolipin synthesis. Fourth, magnesium-dependent phosphatidate cytidylyltransferase catalyzes the conversion of PA into CDP-diacylglycerol. Fifth, CDP-diacylglycerol--glycerol-3-phosphate 3-phosphatidyltransferase synthesizes phosphatidylglycerophosphate (PGP). Sixth, phosphatidylglycerophosphatase and protein-tyrosine phosphatase dephosphorylates PGP to form phosphatidylglycerol (PG). Last, cardiolipin synthase catalyzes the synthesis of cardiolipin by transferring a phosphatidyl group from a second CDP-diacylglycerol to PG. It requires a divalent metal cation cofactor.

References
PMID 16678169, PMID 21173190, PMID 22409430, PMID 18238778, PMID 16460752, PMID 24549054, PMID 7772607, PMID 14702039, PMID 17974005